"Polyamine biosynthesis" in an organism or community that the file does not name
Subsystem of iPfu, Genome-scale metabolic model of Pyrococcus furiosus Strain DSM 3638 (zhanglab/GEM-iPfu), a genome-scale metabolic model of an organism or community that the file does not name. It holds 10 reactions and 5 genes.

1. Pyruvoyl-dependent arginine decarboxylase (ArgDC) (R00566), EC 4.1.1.19
   L-Arginine (Arg-L) -> CO2 + Agmatine  (cytosol)
   Genes: PF1623
   Evidence: PMID 18702616

2. Agmatine amidinohydrolase (Agmatinase) (R01157), EC 3.5.3.11
   H2O + Agmatine -> Urea + Putrescine  (cytosol)
   Genes: PF1957

3. S-adenosylmethioninamine:putrescine 3-aminopropyltransferase, Spermidine synthase (Spsyn) (R01920_H), EC 2.5.1.16
   Putrescine + S-Adenosylmethioninamine -> Proton (H+) + 5-Methylthioadenosine + Spermidine  (cytosol)
   Genes: PF0127
   Evidence: PMID 11297011

4. Pyruvoyl-dependent S-adenosylmethionine decarboxylase proenzyme (AMDC) (R00178), EC 4.1.1.50
   S-Adenosyl-L-methionine (SAM) + Proton (H+) -> CO2 + S-Adenosylmethioninamine  (cytosol)
   Genes: PF1930
   Evidence: PMID 11297011

5. S-adenosylmethioninamine:spermidine 3-aminopropyltransferase, Spermidine synthase (Spsyn) (R02869_H), EC 2.5.1.22
   Spermidine + S-Adenosylmethioninamine -> Proton (H+) + 5-Methylthioadenosine + Spermine  (cytosol)
   Genes: PF0127
   Evidence: PMID 24610711

6. S-adenosyl 3-(methylthio)propylamine:agmatine 3-aminopropyl transferase (ACAPT) (R10338_H), EC 2.5.1.104
   Agmatine + S-Adenosylmethioninamine -> Proton (H+) + 5-Methylthioadenosine + N1-(3-Aminopropyl)agmatine  (cytosol)
   Genes: PF0127
   Evidence: PMID 17545282, 24610711
   Note: "This enzyme also named as agmatine aminopropyl transferase (ACAPT), when it first characterized in Pyrococcus furiosus (pmid:17545282); The substrates for this enzyme were then expanded in Thermococcus kodakarensis (pmid:24610711)."

7. N1-aminopropylagmatine amidinohydrolase, Agmatinase (R10347), EC 3.5.3.24
   H2O + N1-(3-Aminopropyl)agmatine -> Urea + Spermidine  (cytosol)
   Genes: PF1957
   Evidence: PMID 24610711

8. S-adenosyl 3-(methylthio)propylamine:spermidine 3-aminopropyltransferase (N4-aminopropylspermidine synthesizing) (R11159_H), EC 2.5.1.128
   Spermidine + S-Adenosylmethioninamine -> Proton (H+) + 5-Methylthioadenosine + N4-Aminopropylspermidine  (cytosol)
   Genes: PF1111
   Evidence: PMID 24610711

9. S-adenosyl 3-(methylthio)propylamine:N4-aminopropylspermidine 3-aminopropyltransferase [N4-bis(aminopropyl)spermidine synthesizing] (R11160), EC 2.5.1.128
   S-Adenosylmethioninamine + N4-Aminopropylspermidine -> 5-Methylthioadenosine + N4-Bis(aminopropyl)spermidine  (cytosol)
   Genes: PF1111
   Evidence: PMID 24610711

10. polyamine biosynthesis (polyas)
   Spermidine <-> Polyamine  (cytosol)
   Evidence: PMID 11297011